A KEGG organism pathway
Organism: Xylella fastidiosa Temecula1 (Prokaryotes > Bacteria > other Gammaproteobacteria > Xylella)
The steps and any description are KEGG's general ones. This genome's genes are matched to them by orthology.

[Reactions]
  UDP-glucose <=> UDP-glucuronate. UDP-glucose + H2O + 2 NAD+ <=> UDP-glucuronate + 2 NADH + 2 H+ (R00286, EC 1.1.1.22). Catalysed by UDPglucose 6-dehydrogenase: ugd (PD_1167).
  Pectate => Digalacturonate. Pectate + H2O <=> Digalacturonate + Pectate (R02360, EC 3.2.1.15). Catalysed by polygalacturonase: pglA (PD_1485).
  D-Glucose 1-phosphate => UDP-glucose. UTP + D-Glucose 1-phosphate <=> Diphosphate + UDP-glucose (R00289, EC 2.7.7.9). Catalysed by UTP--glucose-1-phosphate uridylyltransferase: gtaB (PD_1450).
  Pectate => D-Galacturonate. Pectate + H2O <=> D-Galacturonate + Pectate (R01982, EC 3.2.1.15). Catalysed by polygalacturonase: pglA.
  D-Ribulose 5-phosphate <=> D-Xylulose 5-phosphate (R01529, EC 5.1.3.1). Catalysed by ribulose-phosphate 3-epimerase: rpe (PD_0168).

This pathway is Pentose and glucuronate interconversions - Xylella fastidiosa Temecula1.
KEGG pathway xft00040
Class: Metabolism > Carbohydrate metabolism
